Carbohydrates and related molecules in Hydrogenovibrio halophilus DSM 12350
Subsystem of EMBL GEMs Hydrogenovibrio halophilus DSM 12350, a genome-scale metabolic model of Hydrogenovibrio halophilus DSM 12350. It holds 3 reactions and 1 gene.
The model file names no subsystems; reactions are grouped by the subsystem or pathway that their identifiers have in BiGG, VMH, KEGG or MetaCyc, so a group may be only a fragment of its pathway.

- H2O + Formamide → Formate + Ammonium in the cytosol. FORAMD (EC 3.5.1.49), encoded by WP_024851719.1.
- ATP + 2-Inosose → ADP + Dihydroxyacetone phosphate + 2 H+ + Malonate semialdehyde in the cytosol. Inositol catabolic reactions  lumped, no gene assigned.
- 2-Methylcitrate ⇌ Methylisocitrate in the cytosol. Methyl cis aconitase, no gene assigned.